LF82 (PaulineGHG/aucomana): N-acetylneuraminate and N-acetylmannosamine degradation I
Organism: an organism or community that the file does not name
3 reactions and 3 genes.

1. N-acetylneuraminate lyase (ACNEULY-RXN)
   N-acetylneuraminate <-> pyruvate + N-Acetyl-D-mannosamine  (cytosol)
   Genes: LF82_1446

2. N-acetylmannosamine kinase (NANK-RXN)
   N-Acetyl-D-mannosamine + ATP -> H+ + N-acetyl-D-mannosamine 6-phosphate + ADP  (cytosol)
   Genes: LF82_1449

3. N-acetyl-D-mannosamine-6-phosphate epimerase (NANE-RXN)
   N-acetyl-D-mannosamine 6-phosphate <-> N-acetyl-D-glucosamine 6-phosphate  (cytosol)
   Genes: LF82_1448

Genes: LF82_1446, LF82_1448, LF82_1449